One subsystem of AGORA2 Salmonella enterica subsp enterica serovar Enteritidis str 607308 16, a genome-scale metabolic model of Salmonella enterica subsp enterica serovar Enteritidis str 607308 16, version 2.01: 18 reactions and 18 genes.

- L-aspartate + Water + O2 → Hydrogen peroxide + Ammonium + Oxaloacetate in the cytosol. L-aspartate oxidase (EC 1.4.3.16), encoded by SEEE0816_RS25755.
- L-aspartate + Fumarate → proton + Iminoaspartate + Succinate in the cytosol. L-aspartate oxidase (EC 1.4.3.16), no gene assigned.
- Dihydroxyacetone phosphate + Iminoaspartate → 2 Water + hydrogenphosphate + quinolinate(2-) in the cytosol. quinolinate synthase (EC 4.1.99.-), encoded by 887068.3.1394.peg or 887068.3.1395.peg.
- 2 proton + 5-Phospho-alpha-D-ribose 1-diphosphate + quinolinate(2-) → Carbon dioxide + Nicotinate D-ribonucleotide + Diphosphate in the cytosol. Nicotinate-Nucleotide Diphosphorylase (Carboxylating) (EC 2.4.2.19), encoded by 887068.3.1521.peg.
- ATP + proton + Nicotinate D-ribonucleotide → Deamino-NAD+ + Diphosphate in the cytosol. Nicotinate-Nucleotide Adenylyltransferase (EC 2.7.7.1, 2.7.7.18), encoded by 887068.3.2214.peg.
- ATP + Deamino-NAD+ + Ammonium → AMP + proton + Nicotinamide adenine dinucleotide + Diphosphate in the cytosol. NAD synthase (nh3) (EC 6.3.1.5, 6.3.5.1), encoded by 887068.3.1635.peg.
- 5,6-Dimethylbenzimidazole + Nicotinate D-ribonucleotide → N1-(5-Phospho-alpha-D-ribosyl)-5,6-dimethylbenzimidazole + proton + Nicotinate in the cytosol. Nicotinate-nucleotide dimethylbenzimidazole phosphoribosyltransferase (EC 2.4.2.21), encoded by SEEE0816_RS43775.
- proton + Nicotinate + 5-Phospho-alpha-D-ribose 1-diphosphate → Nicotinate D-ribonucleotide + Diphosphate in the cytosol. NAPRTase (EC 2.4.2.11), encoded by SEEE0816_RS45890.
- Water + Nicotinate D-ribonucleotide → Nicotinate D-ribonucleoside + hydrogenphosphate in the cytosol. Nicotinate D-Ribonucleotide Phosphohydrolase (EC 3.1.3.-, 3.1.3.5), encoded by SEEE0816_RS28190 or SEEE0816_RS38655.
- proton + Nicotinate + alpha-D-Ribose 1-phosphate ⇌ Nicotinate D-ribonucleoside + hydrogenphosphate in the cytosol. nucleotide phosphatase (EC 2.4.2.1), encoded by SEEE0816_RS38365.
- L-aspartate + O2 → Hydrogen peroxide + proton + Iminoaspartate in the cytosol. L-aspartate oxidase (EC 1.4.3.16), encoded by 887068.3.243.peg.
- ATP + Nicotinamide adenine dinucleotide → ADP + proton + Nicotinamide adenine dinucleotide phosphate in the cytosol. NAD Kinase (EC 2.7.1.23), encoded by SEEE0816_RS25300.
- dTTP + Nicotinamide adenine dinucleotide → dTDP + proton + Nicotinamide adenine dinucleotide phosphate in the cytosol. NAD kinase (dTTP) (EC 2.7.1.23), encoded by SEEE0816_RS25300.
- ATP + proton + NMN → Nicotinamide adenine dinucleotide + Diphosphate in the cytosol. nicotinamide-nucleotide adenylyltransferase (EC 2.7.7.1, 2.7.7.18), encoded by SEEE0816_RS38395.
- ADP + proton + NMN → ATP + N-Ribosylnicotinamide in the cytosol. NMN phosphatase (EC 3.1.3.2), encoded by SEEE0816_RS38395.
- hydrogenphosphate + N-Ribosylnicotinamide ⇌ proton + Nicotinamide + alpha-D-Ribose 1-phosphate in the cytosol. Purine-Nucleoside Phosphorylase (EC 2.4.2.-, 2.4.2.1), encoded by SEEE0816_RS38365.
- Water + Nicotinamide → Nicotinate + Ammonium in the cytosol. nicotinamidase (EC 3.5.1.19), encoded by SEEE0816_RS33300.
- Nicotinamide adenine dinucleotide + Nicotinamide adenine dinucleotide phosphate - reduced ⇌ Nicotinamide adenine dinucleotide - reduced + Nicotinamide adenine dinucleotide phosphate in the cytosol. NAD(P) transhydrogenase (B-specific) (EC 1.6.1.1), encoded by SEEE0816_RS28075 or SEEE0816_RS37700 or SEEE0816_RS37695.

Subsystem: NAD metabolism